Lysine biosynthesis in an organism or community that the file does not name
Subsystem of FNEB7-bin-1_model_KBase_model (celawson87/reverseEcology), a genome-scale metabolic model of an organism or community that the file does not name. It holds 5 reactions and 4 genes.
The model file names no subsystems; reactions are grouped by the subsystem or pathway that their identifiers have in BiGG, VMH, KEGG or MetaCyc, so a group may be only a fragment of its pathway.

1. LL-2,6-Diaminoheptanedioate 2-epimerase (rxn01974_c0), EC 5.1.1.7
   LL-2,6-Diaminopimelate <=> meso-2,6-Diaminopimelate  (cytosol_0)
   Genes: FNEB7-bin-1.genome.CDS.1624

2. UDP N acetylmuramoyl L alanyl D glutamate L meso 2 6 diaminoheptanedioate gamma ligase ADP forming (rxn02011_c0), EC 6.3.2.13
   ATP + meso-2,6-Diaminopimelate + UDP-N-acetylmuramoyl-L-alanyl-D-glutamate => ADP + Phosphate + H+ + UDP-N-acetylmuramoyl-L-alanyl-D-gamma-glutamyl-meso-2-6-diaminopimelate  (cytosol_0)
   Genes: FNEB7-bin-1.genome.CDS.2822

3. meso 2 6 diaminoheptanedioate carboxy lyase L lysine forming (rxn00313_c0), EC 4.1.1.20
   H+ + meso-2,6-Diaminopimelate => CO2 + L-Lysine  (cytosol_0)
   Genes: FNEB7-bin-1.genome.CDS.2735

4. rxn03012 (rxn03012_c0), EC 3.5.99.-
   L-2-Amino-6-oxopimelate => H2O + H+ + tetrahydrodipicolinate  (cytosol_0)
   Genes: unknown gene

5. Succinyl CoA 2 3 4 5 tetrahydropyridine 2 6 dicarboxylate N succinyltransferase (rxn03031_c0), EC 2.3.1.117
   CoA + N-Succinyl-L-2-amino-6-oxopimelate => H2O + Succinyl-CoA + tetrahydrodipicolinate  (cytosol_0)
   Genes: ((FNEB7-bin-1.genome.CDS.2246)) or ((FNEB7-bin-1.genome.CDS.2246))

Genes: FNEB7-bin-1.genome.CDS.1624, FNEB7-bin-1.genome.CDS.2822, FNEB7-bin-1.genome.CDS.2735, FNEB7-bin-1.genome.CDS.2246